Arginine Biosynthesis in an organism or community that the file does not name
Subsystem of 2015_08_10_model (marichards/methanococcus), a genome-scale metabolic model of an organism or community that the file does not name. It holds 9 reactions and 8 genes.

- 2-Oxoglutarate + N-Acetylornithine ⇌ L-Glutamate + 2-Acetamido-5-oxopentanoate in the cytosol. N2-Acetyl-L-ornithine:2-oxoglutarate aminotransferase (EC 2.6.1.11), encoded by mmp1101.
- Acetyl-CoA + L-Glutamate → H + CoA + N-Acetyl-L-glutamate in the cytosol. Acetyl-CoA:L-glutamate N-acetyltransferase (EC 2.3.1.1), encoded by mmp0897.
- L-Glutamate + N-Acetylornithine ⇌ N-Acetyl-L-glutamate + Ornithine in the cytosol. N2-Acetyl-L-ornithine:L-glutamate N-acetyltransferase (EC 2.3.1.35), encoded by mmp0897.
- H + ATP + N-Acetyl-L-glutamate ⇌ ADP + n-acetylglutamyl-phosphate in the cytosol. ATP:N-acetyl-L-glutamate 5-phosphotransferase (EC 2.7.2.8), encoded by mmp0063.
- NADPH + n-acetylglutamyl-phosphate → NADP + Phosphate + 2-Acetamido-5-oxopentanoate in the cytosol. N-Acetyl-L-glutamate-5-semialdehyde:NADP+ 5-oxidoreductase (EC 1.2.1.38), encoded by mmp0116.
- Carbamoylphosphate + Ornithine → 2 H + Phosphate + Citrulline in the cytosol. Carbamoyl-phosphate:L-ornithine carbamoyltransferase (EC 2.1.3.3), encoded by mmp0553.
- ATP + L-Aspartate + Citrulline ⇌ L-Argininosuccinate + PPi + AMP in the cytosol. L-Citrulline:L-aspartate ligase (AMP-forming) (EC 6.3.4.5), encoded by mmp0073.
- L-Argininosuccinate ⇌ Fumarate + L-Arginine in the cytosol. N-(L-Argininosuccinate) arginie-lyase (EC 4.3.2.1), encoded by mmp0013.
- H2O + N-Acetylornithine ⇌ Acetate + Ornithine in the cytosol. N2-Acetyl-L-ornithine amidohydrolase (EC 3.5.1.14, 3.5.1.16), encoded by mmp1398.